One subsystem of AGORA2 Escherichia coli 3 2303, a genome-scale metabolic model of Escherichia coli 3 2303, version 2.01: 6 reactions and 8 genes.

- 4-hydroxybenzoate + H+ <-> CO2 + Phenol in the cytosol. 4 hydroxybenzoate carboxy lyase phenol forming, encoded by EC32303_RS04690 or WP_000934931.1. MetaNetX MNXR7063.
- 4-nitrophenyl phosphate(2-) + H2O -> H+ + phosphate + 4-Hydroxynitrobenzene, p-Nitrophenol in the cytosol. 4-Nitrophenyl phosphate phosphohydrolase (EC 3.1.3.1, 3.1.3.2, 3.1.3.41), encoded by EC32303_RS20410 or WP_000814403.1. MetaNetX MNXR6332.
- anthranilate + ATP <-> N-Adenylylanthranilate + Diphosphate in the cytosol. ATP:anthranilate N-adenylyltransferase, encoded by EC32303_RS01690.
- 4-Aminobenzoate + 2 H+ + NADPH + O2 -> 4-Aminophenol + CO2 + H2O + NADP+ in the cytosol. 4-aminobenzoate,NADPH:oxygen oxidoreductase (1-hydroxylating, decarboxylating), encoded by EC32303_RS05585 or WP_001175460.1.
- 4-Aminobenzoate + 2 H+ + NADH + O2 -> 4-Aminophenol + CO2 + H2O + NAD+ in the cytosol. 4-aminobenzoate,NADH:oxygen oxidoreductase (1-hydroxylating, decarboxylating), encoded by EC32303_RS05585 or WP_001175460.1.
- Benzamide + H2O -> benzoate + Ammonium in the cytosol. Acylamide aminohydrolase (EC 3.5.1.4), encoded by EC32303_RS01990. MetaNetX MNXR93869.

Subsystem: Aminobenzoate degradation